Drains pathway in an organism or community that the file does not name
Subsystem of model_spneumoniaeR6 (BioSystemsUM/biomeneco), a genome-scale metabolic model of an organism or community that the file does not name. It holds 67 reactions.

1. DrainforC00135 L-Histidine C6H9N3O2 (EX_C00135_extr)
   C00135 L-Histidine → L-Histidine  (extracellular)

2. DrainforC00134 Putrescine C4H12N2 (EX_C00134_extr)
   Putrescine → C00134 Putrescine  (extracellular)

3. DrainforC00266 Glycolaldehyde C2H4O2 (EX_C00266_extr)
   Glycolaldehyde → C00266 Glycolaldehyde  (extracellular)

4. DrainforC00027 Hydrogenperoxide H2O2 (EX_C00027_extr)
   Hydrogen peroxide → C00027_Hydrogen peroxide_H2O2  (extracellular)

5. DrainforC00058 Formate CH2O2 (EX_C00058_extr)
   Formate → C00058 Formate  (extracellular)

6. DrainforC00073 L-Methionine C5H11NO2S (EX_C00073_extr)
   C00073 L-Methionine → L-Methionine  (extracellular)

7. DrainforC00378 Thiamine C12H17N4OS (EX_C00378_extr)
   Thiamine ⇌ C00378 Thiamine  (extracellular)

8. DrainforC00042 Succinate C4H6O4 (EX_C00042_extr)
   Succinate → C00042 Succinate  (extracellular)

9. DrainforC00041 L-Alanine C3H7NO2 (EX_C00041_extr)
   C00041 L-Alanine → L-Alanine  (extracellular)

10. DrainforC00392 Mannitol C6H14O6 (EX_C00392_extr)
   Mannitol → C00392 Mannitol  (extracellular)

11. DrainforC00078 L-Tryptophan C11H12N2O2 (EX_C00078_extr)
   C00078 L-Tryptophan → L-Tryptophan  (extracellular)

12. DrainforC00114 Choline C5H14NO (EX_C00114_extr)
   Choline ⇌ C00114 Choline  (extracellular)

13. DrainforC01762 Xanthosine C10H12N4O6 (EX_C01762_extr)
   Xanthosine → C01762 Xanthosine  (extracellular)

14. DrainforC00255 Riboflavin C17H20N4O6 (EX_C00255_extr)
   Riboflavin ⇌ C00255 Riboflavin  (extracellular)

15. DrainforC00250 Pyridoxal C8H9NO3 (EX_C00250_extr)
   Pyridoxal ⇌ C00250 Pyridoxal  (extracellular)

16. DrainforC00116 Glycerol C3H8O3 (EX_C00116_extr)
   Glycerol → C00116 Glycerol  (extracellular)

17. DrainforC00065 L-Serine C3H7NO3 (EX_C00065_extr)
   C00065 L-Serine → L-Serine  (extracellular)

18. DrainforC00407 L-Isoleucine C6H13NO2 (EX_C00407_extr)
   C00407 L-Isoleucine → L-Isoleucine  (extracellular)

19. DrainforC00062 L-Arginine C6H14N4O2 (EX_C00062_extr)
   C00062 L-Arginine → L-Arginine  (extracellular)

20. DrainforC00089 Sucrose C12H22O11 (EX_C00089_extr)
   Sucrose → C00089 Sucrose  (extracellular)

21. DrainforC00188 L-Threonine C4H9NO3 (EX_C00188_extr)
   L-Threonine ⇌ C00188 L-Threonine  (extracellular)

22. DrainforC00123 L-Leucine C6H13NO2 (EX_C00123_extr)
   C00123 L-Leucine → L-Leucine  (extracellular)

23. DrainforC00262 Hypoxanthine C5H4N4O (EX_C00262_extr)
   Hypoxanthine ⇌ C00262 Hypoxanthine  (extracellular)

24. DrainforC00267 alpha-D-Glucose C6H12O6 (EX_C00267_extr)
   alpha-D-Glucose ⇌ C00267 alpha-D-Glucose  (extracellular)

25. DrainforC01613 Stachyose C24H42O21 (EX_C01613_extr)
   Stachyose → C01613 Stachyose  (extracellular)

26. DrainforC00243 Lactose C12H22O11 (EX_C00243_extr)
   Lactose → C00243 Lactose  (extracellular)

27. DrainforC00106 Uracil C4H4N2O2 (EX_C00106_extr)
   Uracil ⇌ C00106 Uracil  (extracellular)

28. DrainforC00152 L-Asparagine C4H8N2O3 (EX_C00152_extr)
   C00152 L-Asparagine → L-Asparagine  (extracellular)

29. DrainforC00492 Raffinose C18H32O16 (EX_C00492_extr)
   Raffinose → C00492 Raffinose  (extracellular)

30. DrainforC00183 L-Valine C5H11NO2 (EX_C00183_extr)
   C00183 L-Valine → L-Valine  (extracellular)

31. DrainforC00097 L-Cysteine C3H7NO2S (EX_C00097_extr)
   C00097 L-Cysteine → L-Cysteine  (extracellular)

32. DrainforC00037 Glycine C2H5NO2 (EX_C00037_extr)
   C00037 Glycine → Glycine  (extracellular)

33. DrainforC01330 Sodiumcation Na (EX_C01330_extr)
   Sodium cation ⇌ C01330_Sodium cation_Na  (extracellular)

34. DrainforC00049 L-Aspartate C4H7NO4 (EX_C00049_extr)
   C00049 L-Aspartate → L-Aspartate  (extracellular)

35. DrainforC00469 Ethanol C2H6O (EX_C00469_extr)
   Ethanol → C00469 Ethanol  (extracellular)

36. DrainforC00124 D-Galactose C6H12O6 (EX_C00124_extr)
   D-Galactose → C00124 D-Galactose  (extracellular)

37. DrainforC00011 CO2 CO2 (EX_C00011_extr)
   CO2 → C00011 CO2  (extracellular)

38. DrainforC00025 L-Glutamate C5H9NO4 (EX_C00025_extr)
   C00025 L-Glutamate → L-Glutamate  (extracellular)

39. DrainforC00007 Oxygen O2 (EX_C00007_extr)
   Oxygen → C00007 Oxygen  (extracellular)

40. DrainforC00080 H+ H (EX_C00080_extr)
   H+ ⇌ C00080 H+  (extracellular)

41. DrainforC00159 D-Mannose C6H12O6 (EX_C00159_extr)
   D-Mannose → C00159 D-Mannose  (extracellular)

42. DrainforC00009 Orthophosphate H3PO4 (EX_C00009_extr)
   Orthophosphate ⇌ C00009 Orthophosphate  (extracellular)

43. DrainforC00001 H2O H2O (EX_C00001_extr)
   H2O ⇌ C00001 H2O  (extracellular)

44. DrainforC14818 Fe2+ Fe (EX_C14818_extr)
   Fe2+ → C14818 Fe2+  (extracellular)

45. DrainforC00014 NH3 NH3 (EX_C00014_extr)
   NH3 ⇌ C00014 NH3  (extracellular)

46. DrainforC03089 5-Methylthio-D-ribose C6H12O4S (EX_C03089_extr)
   5-Methylthio-D-ribose [cytoplasmic] → C03089 5-Methylthio-D-ribose [extracellular]

47. DrainforC00120 Biotin C10H16N2O3S (EX_C00120_extr)
   Biotin ⇌ C00120 Biotin  (extracellular)

48. DrainforC00059 Sulfate H2SO4 (EX_C00059_extr)
   Sulfate ⇌ C00059 Sulfate  (extracellular)

49. DrainforC00082 L-Tyrosine C9H11NO3 (EX_C00082_extr)
   C00082 L-Tyrosine → L-Tyrosine  (extracellular)

50. DrainforC00022 Pyruvate C3H4O3 (EX_C00022_extr)
   Pyruvate ⇌ C00022 Pyruvate  (extracellular)

51. DrainforC00079 L-Phenylalanine C9H11NO2 (EX_C00079_extr)
   C00079 L-Phenylalanine → L-Phenylalanine  (extracellular)

52. DrainforC00186 (S)-Lactate C3H6O3 (EX_C00186_extr)
   (S)-Lactate → C00186 (S)-Lactate  (extracellular)

53. DrainforC00033 Acetate C2H4O2 (EX_C00033_extr)
   Acetate → C00033 Acetate  (extracellular)

54. DrainforC00253 Nicotinate C6H5NO2 (EX_C00253_extr)
   Nicotinate ⇌ C00253 Nicotinate  (extracellular)

55. DrainforC00864 Pantothenate C9H17NO5 (EX_C00864_extr)
   Pantothenate ⇌ C00864 Pantothenate  (extracellular)

56. DrainforC00288 HCO3- HCO3 (EX_C00288_extr)
   HCO3- → C00288 HCO3-  (extracellular)

57. DrainforC00750 Spermine C10H26N4 (EX_C00750_extr)
   Spermine → C00750 Spermine  (extracellular) Closed in the default model.

58. DrainforC00140 N-Acetyl-D-glucosamine C8H15NO6 (EX_C00140_extr)
   N-Acetyl-D-glucosamine → C00140 N-Acetyl-D-glucosamine  (extracellular)

59. DrainforC00047 L-Lysine C6H14N2O2 (EX_C00047_extr)
   C00047 L-Lysine → L-Lysine  (extracellular)

60. DrainforC00153 Nicotinamide C6H6N2O (EX_C00153_extr)
   Nicotinamide → C00153 Nicotinamide  (extracellular)

61. DrainforBiomass_Biomass (EX_Biomass_extr)
   Biomass → Biomass_Biomass  (extracellular)

62. DrainforC00242 Guanine C5H5N5O (EX_C00242_extr)
   Guanine ⇌ C00242 Guanine  (extracellular)

63. DrainforC00122 Fumarate C4H4O4 (EX_C00122_extr)
   Fumarate → C00122 Fumarate  (extracellular)

64. DrainforC00148 L-Proline C5H9NO2 (EX_C00148_extr)
   C00148 L-Proline → L-Proline  (extracellular)

65. DrainforC00147 Adenine C5H5N5 (EX_C00147_extr)
   Adenine ⇌ C00147 Adenine  (extracellular)

66. DrainforC00064 L-Glutamine C5H10N2O3 (EX_C00064_extr)
   C00064 L-Glutamine → L-Glutamine  (extracellular)

67. DrainforC00504 Folate C19H19N7O6 (EX_C00504_extr)
   Folate ⇌ C00504 Folate  (extracellular)